Peptidoglycan biosynthesis in Clostridioides difficile 630
Subsystem of Clostridium difficile 630 (csbl/Jenior_CdifficileGENRE_2021), a genome-scale metabolic model of Clostridioides difficile 630. It holds 7 reactions and 6 genes.
The model file names no subsystems; reactions are grouped by the subsystem or pathway that their identifiers have in BiGG, VMH, KEGG or MetaCyc, so a group may be only a fragment of its pathway.

- ATP + L-Lysine + UDP-N-acetylmuramoyl-L-alanyl-D-glutamate => ADP + Phosphate + H+ + UDP-N-acetylmuramoyl-L-alanyl-D-glutamyl-L-lysine in the cytosol. UDP-N-acetylmuramoyl-L-alanyl-D-glutamate:L-lysine gamma-ligase (ADP-forming) (EC 6.3.2.7), encoded by 272563.8.peg.3621.
- ATP + Ala-Ala + UDP-N-acetylmuramoyl-L-alanyl-D-glutamyl-L-lysine => ADP + Phosphate + H+ + UDPMurAc(oyl-L-Ala-D-gamma-Glu-L-Lys-D-Ala-D-Ala) in the cytosol. UDP-N-acetylmuramoyl-tripeptide---D-alanyl-D-alanine ligase (EC 6.3.2.10), encoded by 272563.8.peg.2779.
- Undecaprenylphosphate + UDPMurAc(oyl-L-Ala-D-gamma-Glu-L-Lys-D-Ala-D-Ala) <=> UMP + MurAc(oyl-L-Ala-D-gamma-Glu-L-Lys-D-Ala-D-Ala)-diphospho- undecaprenol in the cytosol. UDPMurAc(oyl-L-Ala-D-gamma-Glu-L-Lys-D-Ala-D-Ala):undecaprenyl-phosphate phospho-N-acetylmuramoyl-pentapeptide-transferase (EC 2.7.8.13), encoded by 272563.8.peg.2778.
- Undecaprenylphosphate + UDP-N-acetylmuramoyl-L-alanyl-D-glutamyl-6-carboxy-L-lysyl-D-alanyl- D-alanine <=> UMP + Undecaprenyl-diphospho-N-acetylmuramoyl-L-alanyl-D-glutamyl-meso-2-6-diaminopimeloyl-D-alanyl-D-alanine in the cytosol. UDP-N-acetylmuramoyl-L-alanyl-gamma-D-glutamyl-meso-2,6-diaminopimeloyl-D-alanyl-D-alanine:undecaprenyl-phosphate phospho-N-acetylmuramoyl-pentapeptide-transferase (EC 2.7.8.13), encoded by 272563.8.peg.2778.
- UDP-N-acetylglucosamine + Undecaprenyl-diphospho-N-acetylmuramoyl-L-alanyl-D-glutamyl-meso-2-6-diaminopimeloyl-D-alanyl-D-alanine <=> UDP + Undecaprenyl-diphospho-N-acetylmuramoyl--N-acetylglucosamine-L-ala-D-glu-meso-2-6-diaminopimeloyl-D-ala-D-ala in the cytosol. UDP-N-acetyl-D-glucosamine:undecaprenyl-diphospho-N-acetylmuramoyl-L-alanyl-gamma-D-glutamyl-meso-2,6-diaminopimeloyl-D-alanyl-D-alanine 4-beta-N-acetylglucosaminlytransferase (EC 2.4.1.227), encoded by 272563.8.peg.2775.
- UDP-N-acetylglucosamine + MurAc(oyl-L-Ala-D-gamma-Glu-L-Lys-D-Ala-D-Ala)-diphospho- undecaprenol <=> UDP + Undecaprenyl-diphospho-N-acetylmuramoyl-(N-acetylglucosamine)-L-alanyl-gamma-D-glutamyl-L-lysyl-D-alanyl-D-alanine in the cytosol. UDP-N-acetyl-D-glucosamine:N-acetyl-alpha-D-muramyl(oyl-L-Ala-gamma-D-Glu-L-Lys-D-Ala-D-Ala)-diphosphoundecaprenol 4-beta-N-acetylglucosaminlytransferase (EC 2.4.1.227), encoded by 272563.8.peg.2775.
- H2O + Bactoprenyl diphosphate => Phosphate + 2 H+ + Undecaprenylphosphate in the cytosol. Undecaprenyl-diphosphate phosphohydrolase (EC 3.6.1.27), encoded by 272563.8.peg.1399 or 272563.8.peg.3130.

Genes: 272563.8.peg.2775, 272563.8.peg.2778, 272563.8.peg.3621, 272563.8.peg.1399, 272563.8.peg.3130, 272563.8.peg.2779